A KEGG organism pathway
Organism: Polaribacter sp. MED152 (Prokaryotes > Bacteria > Bacteroidota > Polaribacter)
Projected from a reference pathway through KEGG orthologs, so not all of it need apply to this organism.

[Reactions]
- alpha-Aminopropiononitrile => Alanine. alpha-Aminopropiononitrile + 2 H2O <=> Alanine + Ammonia (R03542, EC 3.5.5.1). Catalysed by nitrilase: MED152_07120.
- gamma-Amino-gamma-cyanobutanoate => Glutamate. gamma-Amino-gamma-cyanobutanoate + 2 H2O <=> Glutamate + Ammonia (R01887, EC 3.5.5.1). Catalysed by nitrilase: MED152_07120.
- L-Asparagine => L-Aspartate. L-Asparagine + H2O <=> L-Aspartate + Ammonia (R00485, EC 3.5.1.1). Catalysed by L-asparaginase: MED152_10900; L-asparaginase / beta-aspartyl-peptidase: ansA (MED152_08310).
- 3-Cyano-L-alanine => gamma-Glutamyl-beta-cyanoalanine. 3-Cyano-L-alanine + L-Glutamate <=> gamma-Glutamyl-beta-cyanoalanine + H2O (R03970, EC 2.3.2.2). Catalysed by gamma-glutamyltranspeptidase / glutathione hydrolase: ggt (MED152_04680).
- 3-Aminopropiononitrile => gamma-Glutamyl-beta-aminopropiononitrile. 3-Aminopropiononitrile + L-Glutamate <=> gamma-Glutamyl-beta-aminopropiononitrile + H2O (R03971, EC 2.3.2.2). Catalysed by gamma-glutamyltranspeptidase / glutathione hydrolase: ggt.
- Glycine <=> L-Serine. 5,10-Methylenetetrahydrofolate + Glycine + H2O <=> Tetrahydrofolate + L-Serine (R00945, EC 2.1.2.1). Catalysed by glycine hydroxymethyltransferase: glyA (MED152_02965).

Name of this pathway: Cyanoamino acid metabolism - Polaribacter sp. MED152
KEGG pathway pom00460
Class: Metabolism > Metabolism of other amino acids
